B_stercoris (behzadk/ParaGEM): Cysteine Metabolism
Organism: an organism or community that the file does not name
9 reactions and 18 genes.
The model file names no subsystems; reactions are grouped by the subsystem or pathway that their identifiers have in BiGG, VMH, KEGG or MetaCyc, so a group may be only a fragment of its pathway.

1. Alanyl aminopeptidase (cys-gly) (AMPTASECG), EC 3.4.13.18
   Cys-Gly + H2O -> L-Cysteine + Glycine  (cytosol)
   Genes: EPH20244_1

2. Cysteine Desulfhydrase (CYSDS), EC 4.4.1.8
   L-Cysteine + H2O -> Hydrogen sulfide + Ammonium + Pyruvate  (cytosol)
   Genes: EPH21083_1

3. Cysteine synthase (CYSS), EC 2.5.1.65
   O-Acetyl-L-serine + Hydrogen sulfide -> Acetate + L-Cysteine + H+  (cytosol)
   Genes: EPH20894_1 or EPH21682_1

4. Cysteine transaminase (CYSTA), EC 2.6.1.3
   2-Oxoglutarate + L-Cysteine <-> L-Glutamate + Mercaptopyruvate  (cytosol)
   Genes: EPH20720_1

5. Sulfate adenyltransferase (SADT2), EC 2.7.7.4
   ATP + GTP + H2O + Sulfate -> Adenosine 5'-phosphosulfate + GDP + Phosphate + Diphosphate  (cytosol)
   Genes: EPH21976_1 or (EPH20952_1 and EPH21148_1) or (EPH21147_1 and EPH21148_1)

6. Adenylyl-sulfate kinase (ADSK), EC 2.7.1.25
   Adenosine 5'-phosphosulfate + ATP -> ADP + H+ + 3'-Phosphoadenylyl sulfate  (cytosol)
   Genes: EPH21149_1 or EPH21228_1

7. Phosphoadenylyl-sulfate reductase (thioredoxin) (PAPSR), EC 1.8.4.8
   3'-Phosphoadenylyl sulfate + Reduced thioredoxin -> 2 H+ + Adenosine 3',5'-bisphosphate + Sulfite + Oxidized thioredoxin  (cytosol)
   Genes: EPH20292_1 or EPH20832_1 or EPH21074_1

8. 3',5'-bisphosphate nucleotidase (BPNT), EC 3.1.3.7
   H2O + Adenosine 3',5'-bisphosphate -> AMP + Phosphate  (cytosol)
   Genes: EPH20256_1 or EPH21151_1

9. Serine O-acetyltransferase (SERAT), EC 2.3.1.30
   Acetyl-CoA + L-Serine <-> O-Acetyl-L-serine + CoA  (cytosol)
   Genes: EPH17400_1 or EPH21683_1